A KEGG organism pathway
Organism: Helicobacter pylori 908 (Prokaryotes > Bacteria > Campylobacterota > Helicobacter)
The steps and any description are KEGG's general ones. This genome's genes are matched to them by orthology.

## Reaction sequence 1
1. Oxaloacetate + Acetyl-CoA <=> Citrate. Citrate + CoA <=> Acetyl-CoA + H2O + Oxaloacetate (R00351, EC 2.3.3.1). Catalysed by citrate synthase: hp908_0029.
2. Citrate <=> Isocitrate. Citrate <=> cis-Aconitate + H2O (R01325, EC 4.2.1.3). Catalysed by aconitate hydratase 2 / 2-methylisocitrate dehydratase: acnB (hp908_0794). Then: Isocitrate <=> cis-Aconitate + H2O (R01900, EC 4.2.1.3). Catalysed by aconitate hydratase 2 / 2-methylisocitrate dehydratase: acnB. Alternatively: Citrate <=> Isocitrate (R01324, EC 4.2.1.3). Catalysed by aconitate hydratase 2 / 2-methylisocitrate dehydratase: acnB.
3. Isocitrate => 2-Oxoglutarate. Isocitrate + NADP+ <=> Oxalosuccinate + NADPH + H+ (R01899, EC 1.1.1.42). Catalysed by isocitrate dehydrogenase: icd (hp908_0030). Then: Oxalosuccinate <=> 2-Oxoglutarate + CO2 (R00268, EC 1.1.1.42). Catalysed by isocitrate dehydrogenase: icd. Alternatively: Isocitrate + NADP+ <=> 2-Oxoglutarate + CO2 + NADPH + H+ (R00267, EC 1.1.1.42). Catalysed by isocitrate dehydrogenase: icd.

## Reaction sequence 2 (genes listed for only part of it)
1. Acetyl-CoA + Oxaloacetate <=> Citrate. Reaction R00351 (hp908_0029), as in step 1 of reaction sequence 1.
2. Citrate <=> Isocitrate. Reaction R01325 (acnB), as in step 2 of reaction sequence 1. Then: Reaction R01900 (acnB), as in step 2 of reaction sequence 1. Alternatively: Reaction R01324 (acnB), as in step 2 of reaction sequence 1.
3. Isocitrate => 2-Oxoglutarate. Reaction R01899 (icd), as in step 3 of reaction sequence 1. Then: Reaction R00268 (icd), as in step 3 of reaction sequence 1. Alternatively: Reaction R00267 (icd), as in step 3 of reaction sequence 1.
4. 2-Oxoglutarate + Enzyme N6-(lipoyl)lysine => [Dihydrolipoyllysine-residue succinyltransferase] S-succinyldihydrolipoyllysine. Reaction R00621 then R03316 or R01700. No gene is listed for this step.
5. [Dihydrolipoyllysine-residue succinyltransferase] S-succinyldihydrolipoyllysine <=> Succinyl-CoA + Enzyme N6-(dihydrolipoyl)lysine. Reaction R02570. No gene is listed for this step.
6. Enzyme N6-(dihydrolipoyl)lysine <=> Enzyme N6-(lipoyl)lysine. Reaction R07618. No gene is listed for this step.
* Alternative to steps 4-5: 2-Oxoglutarate <=> Succinyl-CoA. 2 Reduced ferredoxin + Succinyl-CoA + CO2 + 2 H+ <=> 2 Oxidized ferredoxin + 2-Oxoglutarate + CoA (R01197, EC 1.2.7.11, 1.2.7.3). Catalysed by 2-oxoglutarate/2-oxoacid ferredoxin oxidoreductase subunit alpha: oorA (hp908_0599); 2-oxoglutarate/2-oxoacid ferredoxin oxidoreductase subunit beta: oorB (hp908_0600); 2-oxoglutarate ferredoxin oxidoreductase subunit delta: oorD (hp908_0598); 2-oxoglutarate ferredoxin oxidoreductase subunit gamma: hp908_0601.
7. Succinyl-CoA <=> Succinate. Reaction R00405 or R00432 or R00727 or R10343. No gene is listed for this step.
8. Succinate <=> Fumarate. Quinone + Succinate <=> Hydroquinone + Fumarate (R02164, EC 1.3.5.1). Catalysed by succinate dehydrogenase flavoprotein subunit: hp908_0201; succinate dehydrogenase iron-sulfur subunit: hp908_0200; succinate dehydrogenase subunit C: frdC (hp908_0202).
9. Fumarate <=> (S)-Malate. (S)-Malate <=> Fumarate + H2O (R01082, EC 4.2.1.2). Catalysed by fumarate hydratase, class II: fumC (hp908_1325).
10. (S)-Malate => Oxaloacetate. (S)-Malate + Quinone <=> Oxaloacetate + Hydroquinone (R00361, EC 1.1.5.4). Catalysed by malate dehydrogenase (quinone): hp908_0096.

## Further reactions
* Pyruvate <=> Acetyl-CoA. 2 Reduced ferredoxin + Acetyl-CoA + CO2 + 2 H+ <=> 2 Oxidized ferredoxin + Pyruvate + CoA (R01196, EC 1.2.7.1, 1.2.7.11). Catalysed by pyruvate ferredoxin oxidoreductase alpha subunit: hp908_1105; pyruvate ferredoxin oxidoreductase beta subunit: hp908_1106; pyruvate ferredoxin oxidoreductase delta subunit: hp908_1104; pyruvate ferredoxin oxidoreductase gamma subunit: hp908_1103; 2-oxoglutarate/2-oxoacid ferredoxin oxidoreductase subunit alpha: oorA; 2-oxoglutarate/2-oxoacid ferredoxin oxidoreductase subunit beta: oorB.

## Compounds on the reference map, across all species
Pyruvate; Acetyl-CoA; 2-Oxoglutarate; Oxaloacetate; Succinate; Thiamin diphosphate; Phosphoenolpyruvate; Succinyl-CoA; Fumarate; (S)-Malate; Citrate; Isocitrate; cis-Aconitate; 2-(alpha-Hydroxyethyl)thiamine diphosphate; Oxalosuccinate; 3-Carboxy-1-hydroxypropyl-ThPP; Enzyme N6-(lipoyl)lysine; Enzyme N6-(dihydrolipoyl)lysine; [Dihydrolipoyllysine-residue succinyltransferase] S-succinyldihydrolipoyllysine; [Dihydrolipoyllysine-residue acetyltransferase] S-acetyldihydrolipoyllysine

The pathway described above: Citrate cycle (TCA cycle) - Helicobacter pylori 908
KEGG pathway hpi00020
Class: Metabolism > Carbohydrate metabolism

The citrate cycle (TCA cycle, Krebs cycle) is an important aerobic pathway for the final steps of the oxidation of carbohydrates and fatty acids. The cycle starts with acetyl-CoA, the activated form of acetate, derived from glycolysis and pyruvate oxidation for carbohydrates and from beta oxidation of fatty acids. The two-carbon acetyl group in acetyl-CoA is transferred to the four-carbon compound of oxaloacetate to form the six-carbon compound of citrate. In a series of reactions two carbons in citrate are oxidized to CO2 and the reaction pathway supplies NADH for use in the oxidative phosphorylation and other metabolic processes. The pathway also supplies important precursor metabolites including 2-oxoglutarate. At the end of the cycle the remaining four-carbon part is transformed back to oxaloacetate. According to the genome sequence data, many organisms seem to lack genes for the full cycle, but contain genes for specific segments.

## Modules complete in this genome
* Citrate cycle, first carbon oxidation, oxaloacetate => 2-oxoglutarate (M00010)
* Pyruvate oxidation, pyruvate => acetyl-CoA (M00307)

## Related pathways
* Glycolysis / Gluconeogenesis; Fatty acid biosynthesis; Fatty acid degradation; Oxidative phosphorylation; Arginine biosynthesis; Alanine, aspartate and glutamate metabolism; Valine, leucine and isoleucine degradation; D-Amino acid metabolism; Glyoxylate and dicarboxylate metabolism
